blankName (saracardoso/Metabolic_Models): Eicosanoid metabolism
Organism: Homo sapiens
30 reactions and 32 genes.

reaction | equation | compartment | EC | gene rule | PMID
MAR08545 | arachidonate + O2 -> 12(R)-HPETE | cytosol | 1.13.11.- | ALOX12B | -
MAR08546 | (13E)-11alpha-hydroxy-9,15-dioxoprost-13-enoate + H+ + NADPH <-> NADP+ + prostaglandin E1 | cytosol | - | DHRS4 or CBR1 or CBR3 | -
MAR08547 | H2O + leukotriene C4 <-> glycine + leukotriene F4 | cytosol | - | - | -
MAR08552 | H2O + LTD4 <-> glycine + leukotriene E4 | cytosol | - | - | -
MAR08549 | H2O + leukotriene F4 -> glutamate + leukotriene E4 | cytosol | - | - | - Closed in the default model.
MAR08550 | GSH + leukotriene A4 -> leukotriene C4 | endoplasmic reticulum | 4.4.1.20 | LTC4S | -
MAR08548 | H2O + leukotriene C4 <-> glutamate + LTD4 | endoplasmic reticulum | 2.3.2.2 | GGT5 or GGT1 or GGTLC2 or GGT7 or GGT2P or GGTLC1 or GGT6 | -
MAR08554 | arachidonate + H+ + NADPH + O2 -> 12-hydroxy-arachidonate + H2O + NADP+ | endoplasmic reticulum | 1.14.14.1 | CYP2F1 | -
MAR08555 | arachidonate + H+ + NADPH + O2 -> 18-hydroxy-arachidonate + H2O + NADP+ | endoplasmic reticulum | 1.14.14.1 | CYP4F8 | -
MAR08556 | arachidonate + H+ + NADPH + O2 -> 10-HETE + H2O + NADP+ | endoplasmic reticulum | 1.14.14.1 | CYP4F12 | -
MAR08557 | arachidonate + H+ + NADPH + 2 O2 -> H2O + NADP+ + prostaglandin H2 | cytosol | 1.14.99.1 | PTGS2 or PTGS1 | -
MAR08558 | arachidonate + H+ + NADPH + 2 O2 -> H2O + NADP+ + prostaglandin H2 | endoplasmic reticulum | 1.14.99.1 | PTGS2 or PTGS1 | - Closed in the default model.
MAR08559 | prostaglandin D2 -> prostaglandin H2 | endoplasmic reticulum | 5.3.99.2 | PTGDS or HPGDS | - Closed in the default model.
MAR08560 | prostaglandin E2 -> prostaglandin H2 | endoplasmic reticulum | 5.3.99.3 | PTGES3 or PTGES2 or PTGES | - Closed in the default model.
MAR08561 | 20-OH-LTB4 + O2 -> 20-COOH-LTB4 + H+ + H2O | endoplasmic reticulum | - | - | - Closed in the default model.
MAR01575: Cytochrome P450 Leukotriene B4 | 20-OH-LTB4 + NADPH + 1.5 O2 -> 20-COOH-LTB4 + 2 H2O + NADP+ | endoplasmic reticulum | - | - | 11160764, 2172735, 3001504 Closed in the default model.
MAR03016: RE2078M | prostaglandin E2 -> H2O + prostaglandin A2 | mitochondria | - | - | 10200320, 234423 Closed in the default model.
MAR03801: Long-Chain-Fatty-Acid- Coenzyme A Ligase | 6,7-dihydro-5-oxo-12-epi-LTB4 + ATP + CoA <-> 5-oxo-12(R)-hydroxy-eicosa-(8E,10E,14Z)-trienoyl-CoA + AMP + PPi | mitochondria | 6.2.1.3 | ACSL4 or ACSL3 or ACSL1 or ACSL6 or ACSL5 | 9784915
MAR03803: Long-Chain-Fatty-Acid- Coenzyme A Ligase | 6,7-dihydro-5-oxo-12-epi-LTB4 + ATP + CoA -> 5-oxo-12(R)-hydroxy-eicosa-(8E,10E,14Z)-trienoyl-CoA + AMP + PPi | endoplasmic reticulum | 6.2.1.3 | ACSL4 or ACSL3 or SLC27A2 or ACSL1 or ACSL6 or ACSL5 | 9784915 Closed in the default model.
MAR03805: Long-Chain-Fatty-Acid- Coenzyme A Ligase | 6,7-dihydro-5-oxo-12-epi-LTB4 + ATP + CoA -> 5-oxo-12(R)-hydroxy-eicosa-(8E,10E,14Z)-trienoyl-CoA + AMP + PPi | peroxisome | 6.2.1.3 | ACSL4 or ACSL3 or SLC27A2 or ACSL1 or ACSL6 or ACSL5 | 9784915 Closed in the default model.
MAR03836: RE3421R | prostaglandin J2 -> delta-12-prostaglandin J2 | endoplasmic reticulum | - | - | 11786541, 8521498 Closed in the default model.
MAR03840: Leukotriene-B4 20-Monooxygenase | 10,11-dihydro-12-epi-LTB4 + H+ + NADPH + O2 -> 20-OH-10,11-dihydro-LTB4 + H2O + NADP+ | cytosol | 1.14.13.30 | - | 8244977, 9862787 Closed in the default model.
MAR03842: Leukotriene-B4 20-Monooxygenase | H+ + NADPH + O2 + 10,11-dihydro-12-epi-LTB4 -> 20-OH-10,11-dihydro-LTB4 + H2O + NADP+ | endoplasmic reticulum | 1.14.13.30 | CYP4F22 or CYP4F2 or CYP4F3 | 8244977, 9862787 Closed in the default model.
MAR03846: Long-Chain-Fatty-Acid- Coenzyme A Ligase | 10,11-dihydro-12-epi-LTB4 + ATP + CoA -> 10,11-dihydro-LTB4-CoA + AMP + PPi | mitochondria | 6.2.1.3 | ACSL4 or ACSL3 or ACSL1 or ACSL6 or ACSL5 | 9784915 Closed in the default model.
MAR03872: Long-Chain-Fatty-Acid- Coenzyme A Ligase | ATP + CoA + 10,11-dihydro-12-epi-LTB4 -> 10,11-dihydro-LTB4-CoA + AMP + PPi | endoplasmic reticulum | 6.2.1.3 | ACSL4 or ACSL3 or SLC27A2 or ACSL1 or ACSL6 or ACSL5 | 9784915 Closed in the default model.
MAR03874: Long-Chain-Fatty-Acid- Coenzyme A Ligase | 10,11-dihydro-12-epi-LTB4 + ATP + CoA -> 10,11-dihydro-LTB4-CoA + AMP + PPi | peroxisome | 6.2.1.3 | ACSL4 or ACSL3 or SLC27A2 or ACSL1 or ACSL6 or ACSL5 | 9784915 Closed in the default model.
MAR03880: RE3452C | 3 arachidonate + 5 H+ + 5 O2- -> 3 12-peroxy-(5Z,8Z,10E,14Z)-eicosatetraenoate + 4 H2O | cytosol | - | - | 2123555
MAR03898: RE3490C | 15(S)-HPETE -> 15(S)-HEPE + H2O | cytosol | 3.1.2.2 | - | 11034610 Closed in the default model.
MAR09934: Formation of 15-Keto-Prostaglandin F2A | NAD+ + prostaglandin F2alpha <-> H+ + NADH + 15-Keto-Prostaglandin F2A | cytosol | 1.1.1.141, 1.1.1.196 | HPGD | 21962087
MAR10406: Formation of Thromboxane B2 | H2O + thromboxane A2 <-> thromboxane B2 | cytosol | - | - | 21962087